9-cis, 11-trans-octadecadienoyl-CoA degradation (isomerase-dependent, yeast) in an organism or community that the file does not name
Subsystem of filtered-Reactions.tbl (DriesClose/Validation-PaRMMoSaHN), a genome-scale metabolic model of an organism or community that the file does not name. It holds 24 reactions and 3 genes.

- CoA + 3-Oxoadipyl-CoA → Acetyl-CoA + Succinyl-CoA in the cytosol. Succinyl-CoA:acetyl-CoA C-acyltransferase (EC 2.3.1.9, 2.3.1.16), encoded by HFBJIN_02335 or HFBJIN_18645. KEGG R00829; MetaNetX MNXR94967.
- Acetyl-CoA + Propionyl-CoA ⇌ CoA + 2-Methylacetoacetyl-CoA in the cytosol. acetyl-CoA:propanoyl-CoA 2-C-acetyltransferase (EC 2.3.1.9, 2.3.1.16), encoded by HFBJIN_02335 or HFBJIN_18645. KEGG R00927; MetaNetX MNXR95195.
- Acetyl-CoA + Butyryl-CoA ⇌ CoA + 3-Oxohexanoyl-CoA in the cytosol. butanoyl-CoA:acetyl-CoA C-butanoyltransferase (EC 2.3.1.9, 2.3.1.16), encoded by HFBJIN_02335 or HFBJIN_18645. KEGG R01177; MetaNetX MNXR95196.
- Acetyl-CoA + Octanoyl-CoA ⇌ CoA + 3-Oxodecanoyl-CoA in the cytosol. Octanoyl-CoA:acetyl-CoA C-acyltransferase (EC 2.3.1.9, 2.3.1.16), encoded by HFBJIN_02335 or HFBJIN_18645. KEGG R03778; MetaNetX MNXR95198.
- Acetyl-CoA + Myristoyl-CoA ⇌ CoA + 3-Oxopalmitoyl-CoA in the cytosol. myristoyl-CoA:acetylCoA C-myristoyltransferase (EC 2.3.1.9, 2.3.1.16), encoded by HFBJIN_02335 or HFBJIN_18645. KEGG R03991; MetaNetX MNXR95203.
- Acetyl-CoA + Decanoyl-CoA ⇌ CoA + 3-Oxododecanoyl-CoA in the cytosol. Decanoyl-CoA:acetyl-CoA C-acyltransferase (EC 2.3.1.9, 2.3.1.16), encoded by HFBJIN_02335 or HFBJIN_18645. KEGG R04742; MetaNetX MNXR95200.
- Acetyl-CoA + Hexanoyl-CoA ⇌ CoA + 3-Oxooctanoyl-CoA in the cytosol. Hexanoyl-CoA:acetyl-CoA C-acyltransferase (EC 2.3.1.9, 2.3.1.16), encoded by HFBJIN_02335 or HFBJIN_18645. KEGG R04747; MetaNetX MNXR109092.
- CoA + Benzoyl acetyl-CoA ⇌ H+ + Acetyl-CoA + Benzoyl-CoA in the cytosol. rxn03796 (EC 2.3.1.9, 2.3.1.16), encoded by HFBJIN_02335 or HFBJIN_18645. KEGG R05506; MetaNetX MNXR109642.
- Acetyl-CoA + Acyl-CoA ⇌ CoA + 3-Oxoacyl-CoA in the cytosol. Acyl-CoA:acetyl-CoA C-acyltransferase (EC 2.3.1.9, 2.3.1.16), encoded by HFBJIN_02335 or HFBJIN_18645. KEGG R00391; MetaNetX MNXR100928.
- Acetyl-CoA + Lauroyl-CoA ⇌ CoA + 3-Oxotetradecanoyl-CoA in the cytosol. Lauroyl-CoA:acetyl-CoA C-acyltransferase (EC 2.3.1.9, 2.3.1.16), encoded by HFBJIN_02335 or HFBJIN_18645. KEGG R03858; MetaNetX MNXR95201.
- Acetyl-CoA + OPC6-CoA ⇌ CoA + 3-Oxo-OPC8-CoA in the cytosol. rxn07681 (EC 2.3.1.9, 2.3.1.16), encoded by HFBJIN_02335 or HFBJIN_18645. KEGG R07891; MetaNetX MNXR111474.
- Acetyl-CoA + OPC4-CoA ⇌ CoA + 3-Oxo-OPC6-CoA in the cytosol. rxn07685 (EC 2.3.1.9, 2.3.1.16), encoded by HFBJIN_02335 or HFBJIN_18645. KEGG R07895; MetaNetX MNXR111478.
- Acetyl-CoA + (+)-7-Isojasmonic acid CoA ⇌ CoA + 3-Oxo-OPC4-CoA in the cytosol. rxn07689 (EC 2.3.1.9, 2.3.1.16), encoded by HFBJIN_02335 or HFBJIN_18645. KEGG R07899; MetaNetX MNXR111482.
- Acetyl-CoA + (4Z,7Z,10Z,13Z,16Z,19Z)-Docosahexaenoyl-CoA ⇌ CoA + (6Z,9Z,12Z,15Z,18Z,21Z)-3-Oxotetracosahexa-6,9,12,15,18,21-enoyl-CoA in the cytosol. rxn07727 (EC 2.3.1.9, 2.3.1.16), encoded by HFBJIN_02335 or HFBJIN_18645. KEGG R07937; MetaNetX MNXR111520.
- Acetyl-CoA + (4Z,7Z,10Z,13Z,16Z)-Docosapentaenoyl-CoA ⇌ CoA + (6Z,9Z,12Z,15Z,18Z)-3-Oxotetracosapenta-6,9,12,15,18-enoyl-CoA in the cytosol. rxn07743 (EC 2.3.1.9, 2.3.1.16), encoded by HFBJIN_02335 or HFBJIN_18645. KEGG R07953; MetaNetX MNXR111536.
- CoA + 7-Methyl-3-oxo-6-octenoyl-CoA ⇌ Acetyl-CoA + 5-Methylhex-4-enoyl-CoA in the cytosol. 7-methyl-3-oxo-6-octenoyl-CoA:acetyl-CoA C-acyltransferase (EC 2.3.1.9, 2.3.1.16), encoded by HFBJIN_02335 or HFBJIN_18645. KEGG R08091; MetaNetX MNXR111670.
- CoA + 5-Methyl-3-oxo-4-hexenoyl-CoA ⇌ H+ + Acetyl-CoA + Dimethylacryloyl-CoA in the cytosol. 3-methylcrotonyl-CoA:acetyl-CoA C-acyltransferase (EC 2.3.1.9, 2.3.1.16), encoded by HFBJIN_02335 or HFBJIN_18645. KEGG R08095; MetaNetX MNXR111674.
- CoA + 3alpha,7alpha-Dihydroxy-5beta-24-oxocholestanoyl-CoA → Propionyl-CoA + Chenodeoxyglycocholoyl-CoA in the cytosol. acetyl-CoA C-acyltransferase, putative / 3-ketoacyl-CoA thiolase, putative (EC 2.3.1.9, 2.3.1.16), encoded by HFBJIN_02335 or HFBJIN_18645.
- CoA + 3-Oxostearoyl-CoA → H+ + Acetyl-CoA + Palmitoyl-CoA in the cytosol. 3-ketoacyl-CoA thiolase (EC 2.3.1.9, 2.3.1.16), encoded by HFBJIN_02335 or HFBJIN_18645.
- O2 + Palmitoyl-CoA → H2O2 + (2E)-Hexadecenoyl-CoA in the cytosol. acyl-CoA oxidase (hexadecanoyl-CoA), peroxisomal (EC 1.3.3.6), encoded by HFBJIN_02665.
- H+ + O2 + strcoa → H2O2 + (2E)-Octadecenoyl-CoA in the cytosol. acyl-CoA oxidase (octadecanoyl-CoA), peroxisomal (EC 1.3.3.6), encoded by HFBJIN_02665.
- O2 + Myristoyl-CoA → H2O2 + (2E)-Tetradecenoyl-CoA in the cytosol. acyl-CoA oxidase (EC 1.3.3.6), encoded by HFBJIN_02665.
- O2 + Lauroyl-CoA → H2O2 + (2E)-Dodecenoyl-CoA in the cytosol. acyl-CoA oxidase (dodecanoyl-CoA), peroxisomal (EC 1.3.3.6), encoded by HFBJIN_02665.
- O2 + Decanoyl-CoA → H2O2 + (2E)-Decenoyl-CoA in the cytosol. acyl-CoA oxidase (decanoyl-CoA), peroxisomal (EC 1.3.3.6), encoded by HFBJIN_02665.